Biosynthesis of secondary metabolites - Bacillus subtilis XF-1 (part 1 of 3)
KEGG pathway bsx01110
Organism: Bacillus subtilis XF-1 (Prokaryotes > Bacteria > Bacilli > Bacillus)
The steps and any description are KEGG's general ones. This genome's genes are matched to them by orthology.
Class: Pathway map

Valine/isoleucine biosynthesis, pyruvate => valine / 2-oxobutanoate => isoleucine (module M00019, complete in this genome):
1) Pyruvate <=> (S)-2-Acetolactate. (S)-2-Acetolactate + CO2 <=> 2 Pyruvate (R00226, EC 2.2.1.6). Catalysed by acetolactate synthase I/II/III large subunit: ilvB (C663_2674), alsS (C663_3496); acetolactate synthase I/III small subunit: ilvH (C663_2673).
2) (S)-2-Acetolactate <=> 3-Hydroxy-3-methyl-2-oxobutanoic acid (R05071, EC 1.1.1.86). Catalysed by ketol-acid reductoisomerase: ilvC (C663_2672).
3) 3-Hydroxy-3-methyl-2-oxobutanoic acid <=> (R)-2,3-Dihydroxy-3-methylbutanoate. (R)-2,3-Dihydroxy-3-methylbutanoate + NADP+ <=> 3-Hydroxy-3-methyl-2-oxobutanoic acid + NADPH + H+ (R04440, EC 1.1.1.86). Catalysed by ketol-acid reductoisomerase: ilvC.
- Alternative to steps 2-3: (S)-2-Acetolactate => (R)-2,3-Dihydroxy-3-methylbutanoate. (R)-2,3-Dihydroxy-3-methylbutanoate + NADP+ <=> (S)-2-Acetolactate + NADPH + H+ (R04439, EC 1.1.1.86). Catalysed by ketol-acid reductoisomerase: ilvC.
4) (R)-2,3-Dihydroxy-3-methylbutanoate <=> 3-Methyl-2-oxobutanoic acid. (R)-2,3-Dihydroxy-3-methylbutanoate <=> 3-Methyl-2-oxobutanoic acid + H2O (R04441, EC 4.2.1.9). Catalysed by dihydroxy-acid dehydratase: ilvD (C663_2059).
5) 3-Methyl-2-oxobutanoic acid <=> L-Valine. L-Valine + 2-Oxoglutarate <=> 3-Methyl-2-oxobutanoic acid + L-Glutamate (R01214, EC 2.6.1.42). Catalysed by branched-chain amino acid aminotransferase: ilvE (C663_0227), ywaA (C663_3768).
6) New starting compound: 2-Oxobutanoate <=> (S)-2-Aceto-2-hydroxybutanoate. Pyruvate + 2-Oxobutanoate <=> (S)-2-Aceto-2-hydroxybutanoate + CO2 (R08648, EC 2.2.1.6). Catalysed by acetolactate synthase I/II/III large subunit: ilvB, alsS; acetolactate synthase I/III small subunit: ilvH.
7) (S)-2-Aceto-2-hydroxybutanoate <=> (R)-3-Hydroxy-3-methyl-2-oxopentanoate (R05069, EC 1.1.1.86). Catalysed by ketol-acid reductoisomerase: ilvC.
8) (R)-3-Hydroxy-3-methyl-2-oxopentanoate <=> (R)-2,3-Dihydroxy-3-methylpentanoate. (R)-2,3-Dihydroxy-3-methylpentanoate + NADP+ <=> (R)-3-Hydroxy-3-methyl-2-oxopentanoate + NADPH + H+ (R05068, EC 1.1.1.86). Catalysed by ketol-acid reductoisomerase: ilvC.
9) (R)-2,3-Dihydroxy-3-methylpentanoate <=> (S)-3-Methyl-2-oxopentanoic acid. (R)-2,3-Dihydroxy-3-methylpentanoate <=> (S)-3-Methyl-2-oxopentanoic acid + H2O (R05070, EC 4.2.1.9). Catalysed by dihydroxy-acid dehydratase: ilvD.
10) (S)-3-Methyl-2-oxopentanoic acid <=> L-Isoleucine. L-Isoleucine + 2-Oxoglutarate <=> (S)-3-Methyl-2-oxopentanoic acid + L-Glutamate (R02199, EC 2.6.1.42). Catalysed by branched-chain amino acid aminotransferase: ilvE, ywaA.

Riboflavin biosynthesis, plants and bacteria, GTP => riboflavin/FMN/FAD (module M00125, complete in this genome):
1) GTP <=> 2,5-Diamino-6-(5-phospho-D-ribosylamino)pyrimidin-4(3H)-one. GTP + 4 H2O <=> Formate + 2,5-Diamino-6-(5-phospho-D-ribosylamino)pyrimidin-4(3H)-one + 2 Orthophosphate (R00425, EC 3.5.4.25). Catalysed by 3,4-dihydroxy 2-butanone 4-phosphate synthase / GTP cyclohydrolase II: ribBA (C663_2203).
2) 2,5-Diamino-6-(5-phospho-D-ribosylamino)pyrimidin-4(3H)-one <=> 5-Amino-6-(5'-phosphoribosylamino)uracil. 2,5-Diamino-6-(5-phospho-D-ribosylamino)pyrimidin-4(3H)-one + H2O <=> 5-Amino-6-(5'-phosphoribosylamino)uracil + Ammonia (R03459, EC 3.5.4.26). Catalysed by diaminohydroxyphosphoribosylaminopyrimidine deaminase / 5-amino-6-(5-phosphoribosylamino)uracil reductase: ribD (C663_2205).
3) 5-Amino-6-(5'-phosphoribosylamino)uracil <=> 5-Amino-6-(5'-phospho-D-ribitylamino)uracil. 5-Amino-6-(5'-phospho-D-ribitylamino)uracil + NADP+ <=> 5-Amino-6-(5'-phosphoribosylamino)uracil + NADPH + H+ (R03458, EC 1.1.1.193). Catalysed by diaminohydroxyphosphoribosylaminopyrimidine deaminase / 5-amino-6-(5-phosphoribosylamino)uracil reductase: ribD.
4) 5-Amino-6-(5'-phospho-D-ribitylamino)uracil <=> 5-Amino-6-(1-D-ribitylamino)uracil. 5-Amino-6-(5'-phospho-D-ribitylamino)uracil + H2O <=> 5-Amino-6-(1-D-ribitylamino)uracil + Orthophosphate (R07280, EC 3.1.3.104). Catalysed by 5-amino-6-(5-phospho-D-ribitylamino)uracil phosphatase: ycsE (C663_0399), yitU (C663_1140), ywtE (C663_3479).
5) New starting compound: D-Ribulose 5-phosphate <=> L-3,4-Dihydroxybutan-2-one 4-phosphate. D-Ribulose 5-phosphate <=> L-3,4-Dihydroxybutan-2-one 4-phosphate + Formate (R07281, EC 4.1.99.12). Catalysed by 3,4-dihydroxy 2-butanone 4-phosphate synthase / GTP cyclohydrolase II: ribBA.
6) 5-Amino-6-(1-D-ribitylamino)uracil + L-3,4-Dihydroxybutan-2-one 4-phosphate <=> 6,7-Dimethyl-8-(D-ribityl)lumazine. 5-Amino-6-(1-D-ribitylamino)uracil + L-3,4-Dihydroxybutan-2-one 4-phosphate <=> 6,7-Dimethyl-8-(D-ribityl)lumazine + 2 H2O + Orthophosphate (R04457, EC 2.5.1.78). Catalysed by 6,7-dimethyl-8-ribityllumazine synthase: ribH (C663_2202).
7) 6,7-Dimethyl-8-(D-ribityl)lumazine <=> Riboflavin. 2 6,7-Dimethyl-8-(D-ribityl)lumazine <=> Riboflavin + 5-Amino-6-(1-D-ribitylamino)uracil (R00066, EC 2.5.1.9). Catalysed by riboflavin synthase: ribE (C663_2204).
8) Riboflavin <=> FMN. ATP + Riboflavin <=> ADP + FMN (R00549, EC 2.7.1.26). Catalysed by riboflavin kinase: ribR (C663_2777); riboflavin kinase / FMN adenylyltransferase: ribC (C663_1713).
9) FMN <=> FAD. ATP + FMN <=> Diphosphate + FAD (R00161, EC 2.7.7.2). Catalysed by riboflavin kinase / FMN adenylyltransferase: ribC.

C5 isoprenoid biosynthesis, non-mevalonate pathway (module M00096, complete in this genome):
1) D-Glyceraldehyde 3-phosphate + Pyruvate <=> 1-Deoxy-D-xylulose 5-phosphate. Pyruvate + D-Glyceraldehyde 3-phosphate <=> 1-Deoxy-D-xylulose 5-phosphate + CO2 (R05636, EC 2.2.1.7). Catalysed by 1-deoxy-D-xylulose-5-phosphate synthase: dxs (C663_2309).
2) 1-Deoxy-D-xylulose 5-phosphate <=> 2-C-Methyl-D-erythritol 4-phosphate. 2-C-Methyl-D-erythritol 4-phosphate + NADP+ <=> 1-Deoxy-D-xylulose 5-phosphate + NADPH + H+ (R05688, EC 1.1.1.267). Catalysed by 1-deoxy-D-xylulose-5-phosphate reductoisomerase: dxr (C663_1701).
3) 2-C-Methyl-D-erythritol 4-phosphate <=> 4-(Cytidine 5'-diphospho)-2-C-methyl-D-erythritol. 2-C-Methyl-D-erythritol 4-phosphate + CTP <=> 4-(Cytidine 5'-diphospho)-2-C-methyl-D-erythritol + Diphosphate (R05633, EC 2.7.7.60). Catalysed by 2-C-methyl-D-erythritol 4-phosphate cytidylyltransferase: ispD (C663_0092).
4) 4-(Cytidine 5'-diphospho)-2-C-methyl-D-erythritol <=> 2-Phospho-4-(cytidine 5'-diphospho)-2-C-methyl-D-erythritol. 4-(Cytidine 5'-diphospho)-2-C-methyl-D-erythritol + ATP <=> 2-Phospho-4-(cytidine 5'-diphospho)-2-C-methyl-D-erythritol + ADP (R05634, EC 2.7.1.148). Catalysed by 4-diphosphocytidyl-2-C-methyl-D-erythritol kinase: ispE (C663_0047).
5) 2-Phospho-4-(cytidine 5'-diphospho)-2-C-methyl-D-erythritol <=> 2-C-Methyl-D-erythritol 2,4-cyclodiphosphate. 2-Phospho-4-(cytidine 5'-diphospho)-2-C-methyl-D-erythritol <=> 2-C-Methyl-D-erythritol 2,4-cyclodiphosphate + CMP (R05637, EC 4.6.1.12). Catalysed by 2-C-methyl-D-erythritol 2,4-cyclodiphosphate synthase: ispF (C663_0093).
6) 2-C-Methyl-D-erythritol 2,4-cyclodiphosphate <=> 1-Hydroxy-2-methyl-2-butenyl 4-diphosphate. 2-C-Methyl-D-erythritol 2,4-cyclodiphosphate + 2 Reduced ferredoxin <=> 1-Hydroxy-2-methyl-2-butenyl 4-diphosphate + H2O + 2 Oxidized ferredoxin (R08689, EC 1.17.7.1). Catalysed by (E)-4-hydroxy-3-methylbut-2-enyl-diphosphate synthase: ispG (C663_2389). Alternatively: 1-Hydroxy-2-methyl-2-butenyl 4-diphosphate + H2O + Oxidized flavodoxin <=> 2-C-Methyl-D-erythritol 2,4-cyclodiphosphate + Reduced flavodoxin (R10859, EC 1.17.7.3). Catalysed by (E)-4-hydroxy-3-methylbut-2-enyl-diphosphate synthase: ispG.
7) 1-Hydroxy-2-methyl-2-butenyl 4-diphosphate <=> Isopentenyl diphosphate. 1-Hydroxy-2-methyl-2-butenyl 4-diphosphate + 2 Reduced ferredoxin + 2 H+ <=> Isopentenyl diphosphate + 2 Oxidized ferredoxin + H2O (R05884, EC 1.17.7.4). Catalysed by 4-hydroxy-3-methylbut-2-en-1-yl diphosphate reductase: ispH (C663_2398).
8) Isopentenyl diphosphate <=> Dimethylallyl diphosphate (R01123, EC 5.3.3.2). Catalysed by isopentenyl-diphosphate Delta-isomerase: fni (C663_2162).

Siroheme biosynthesis, glutamyl-tRNA => siroheme (module M00846, complete in this genome):
1) L-Glutamyl-tRNA(Glu) <=> (S)-4-Amino-5-oxopentanoate. L-Glutamyl-tRNA(Glu) + NADPH + H+ <=> (S)-4-Amino-5-oxopentanoate + tRNA(Glu) + NADP+ (R04109, EC 1.2.1.70). Catalysed by glutamyl-tRNA reductase: hemA (C663_2660).
2) (S)-4-Amino-5-oxopentanoate <=> 5-Aminolevulinate. 5-Aminolevulinate <=> (S)-4-Amino-5-oxopentanoate (R02272, EC 5.4.3.8). Catalysed by glutamate-1-semialdehyde 2,1-aminomutase: gsaB (C663_0893), C663_2655.
3) 5-Aminolevulinate <=> Porphobilinogen. 2 5-Aminolevulinate <=> Porphobilinogen + 2 H2O (R00036, EC 4.2.1.24). Catalysed by porphobilinogen synthase: hemB (C663_2656).
4) Porphobilinogen <=> Hydroxymethylbilane. 4 Porphobilinogen + H2O <=> Hydroxymethylbilane + 4 Ammonia (R00084, EC 2.5.1.61). Catalysed by hydroxymethylbilane synthase: hemC (C663_2658).
5) Hydroxymethylbilane <=> Uroporphyrinogen III. Hydroxymethylbilane <=> Uroporphyrinogen III + H2O (R03165, EC 4.2.1.75). Catalysed by uroporphyrinogen-III synthase: yjjA (C663_1255); uroporphyrinogen III methyltransferase / synthase: nasF (C663_0318).
6) Uroporphyrinogen III <=> Precorrin 2. 2 S-Adenosyl-L-methionine + Uroporphyrinogen III <=> 2 S-Adenosyl-L-homocysteine + Precorrin 2 (R03194, EC 2.1.1.107). Catalysed by uroporphyrin-III C-methyltransferase: sumT (C663_1605); uroporphyrinogen III methyltransferase / synthase: nasF.
7) Precorrin 2 <=> Sirohydrochlorin. Precorrin 2 + NAD+ <=> Sirohydrochlorin + NADH + H+ (R03947, EC 1.3.1.76). Catalysed by precorrin-2 dehydrogenase: sirC (C663_1607).
8) Sirohydrochlorin <=> Siroheme. Siroheme + 2 H+ <=> Fe2+ + Sirohydrochlorin (R02864, EC 4.99.1.4). Catalysed by sirohydrochlorin ferrochelatase: sirB (C663_1606).

Shikimate pathway, phosphoenolpyruvate + erythrose-4P => chorismate (module M00022, complete in this genome):
1) Phosphoenolpyruvate + D-Erythrose 4-phosphate <=> 2-Dehydro-3-deoxy-D-arabino-heptonate 7-phosphate. Phosphoenolpyruvate + D-Erythrose 4-phosphate + H2O <=> 2-Dehydro-3-deoxy-D-arabino-heptonate 7-phosphate + Orthophosphate (R01826, EC 2.5.1.54). Catalysed by 3-deoxy-7-phosphoheptulonate synthase / chorismate mutase: aroA (C663_2823).
2) 2-Dehydro-3-deoxy-D-arabino-heptonate 7-phosphate <=> 3-Dehydroquinate. 2-Dehydro-3-deoxy-D-arabino-heptonate 7-phosphate <=> 3-Dehydroquinate + Orthophosphate (R03083, EC 4.2.3.4). Catalysed by 3-dehydroquinate synthase: aroB (C663_2143).
3) 3-Dehydroquinate <=> 3-Dehydroshikimate. 3-Dehydroquinate <=> 3-Dehydroshikimate + H2O (R03084, EC 4.2.1.10). Catalysed by 3-dehydroquinate dehydratase I: aroC (C663_2185); 3-dehydroquinate dehydratase II: aroQ (C663_2330).
4) 3-Dehydroshikimate <=> Shikimate. Shikimate + NADP+ <=> 3-Dehydroshikimate + NADPH + H+ (R02413, EC 1.1.1.25). Catalysed by shikimate dehydrogenase: aroD (C663_2450).
5) Shikimate <=> Shikimate 3-phosphate. ATP + Shikimate <=> ADP + Shikimate 3-phosphate (R02412, EC 2.7.1.71). Catalysed by shikimate kinase: aroK (C663_0305).
6) Shikimate 3-phosphate <=> 5-O-(1-Carboxyvinyl)-3-phosphoshikimate. Phosphoenolpyruvate + Shikimate 3-phosphate <=> Orthophosphate + 5-O-(1-Carboxyvinyl)-3-phosphoshikimate (R03460, EC 2.5.1.19). Catalysed by 3-phosphoshikimate 1-carboxyvinyltransferase: aroE (C663_2133).
7) 5-O-(1-Carboxyvinyl)-3-phosphoshikimate <=> Chorismate. 5-O-(1-Carboxyvinyl)-3-phosphoshikimate <=> Chorismate + Orthophosphate (R01714, EC 4.2.3.5). Catalysed by chorismate synthase: aroF (C663_2144).

Threonine biosynthesis, aspartate => homoserine => threonine (module M00018, complete in this genome):
1) L-Aspartate <=> 4-Phospho-L-aspartate. ATP + L-Aspartate <=> ADP + 4-Phospho-L-aspartate (R00480, EC 2.7.2.4). Catalysed by aspartate kinase: yclM (C663_0372), dapG (C663_1721), lysC (C663_2691).
2) 4-Phospho-L-aspartate <=> L-Aspartate 4-semialdehyde. L-Aspartate 4-semialdehyde + Orthophosphate + NADP+ <=> 4-Phospho-L-aspartate + NADPH + H+ (R02291, EC 1.2.1.11). Catalysed by aspartate-semialdehyde dehydrogenase: asd (C663_1720).
3) L-Aspartate 4-semialdehyde <=> L-Homoserine. L-Homoserine + NAD+ <=> L-Aspartate 4-semialdehyde + NADH + H+ (R01773, EC 1.1.1.3). Catalysed by homoserine dehydrogenase: hom (C663_3084). Alternatively: L-Homoserine + NADP+ <=> L-Aspartate 4-semialdehyde + NADPH + H+ (R01775, EC 1.1.1.3). Catalysed by homoserine dehydrogenase: hom.
4) L-Homoserine <=> O-Phospho-L-homoserine. ATP + L-Homoserine <=> ADP + O-Phospho-L-homoserine (R01771, EC 2.7.1.39). Catalysed by homoserine kinase: thrB (C663_3082).
5) O-Phospho-L-homoserine <=> L-Threonine. O-Phospho-L-homoserine + H2O <=> L-Threonine + Orthophosphate (R01466, EC 4.2.3.1). Catalysed by threonine synthase: thrC (C663_3083).

Bacilysin biosynthesis, prephenate => bacilysin (module M00787, complete in this genome):
1) Prephenate <=> 3-[(4R)-4-Hydroxycyclohexa-1,5-dien-1-yl]-2-oxopropanoate. Prephenate <=> 3-[(4R)-4-Hydroxycyclohexa-1,5-dien-1-yl]-2-oxopropanoate + CO2 (R10934, EC 4.1.1.100). Catalysed by prephenate decarboxylase: bacA (C663_3679).
2) 3-[(4R)-4-Hydroxycyclohexa-1,5-dien-1-yl]-2-oxopropanoate <=> 3-[(1E,4R)-4-Hydroxycyclohex-2-en-1-ylidene]-2-oxopropanoate (R11065, EC 5.3.3.19). Catalysed by 3-[(4R)-4-hydroxycyclohexa-1,5-dien-1-yl]-2-oxopropanoate isomerase: bacB (C663_3678).
3) 3-[(1E,4R)-4-Hydroxycyclohex-2-en-1-ylidene]-2-oxopropanoate => (3E)-3-[(1R,5R,6S)-5-Hydroxy-7-oxabicyclo[4.1.0]heptan-2-ylidene]-2-oxopropanoate. Reaction R11066. No gene is listed for this step.
4) (3E)-3-[(1R,5R,6S)-5-Hydroxy-7-oxabicyclo[4.1.0]heptan-2-ylidene]-2-oxopropanoate <=> 3-[(1R,2S,5R,6S)-5-Hydroxy-7-oxabicyclo[4.1.0]heptan-2-yl]-2-oxopropanoate. (3E)-3-[(1R,5R,6S)-5-Hydroxy-7-oxabicyclo[4.1.0]heptan-2-ylidene]-2-oxopropanoate + NADH + H+ <=> 3-[(1R,2S,5R,6S)-5-Hydroxy-7-oxabicyclo[4.1.0]heptan-2-yl]-2-oxopropanoate + NAD+ (R11067). Catalysed by bacilysin biosynthesis oxidoreductase BacG: ywfH (C663_3673).
5) 3-[(1R,2S,5R,6S)-5-Hydroxy-7-oxabicyclo[4.1.0]heptan-2-yl]-2-oxopropanoate <=> L-Dihydroanticapsin. 3-[(1R,2S,5R,6S)-5-Hydroxy-7-oxabicyclo[4.1.0]heptan-2-yl]-2-oxopropanoate + L-Phenylalanine <=> L-Dihydroanticapsin + Phenylpyruvate (R11068). Catalysed by bacilysin biosynthesis transaminase BacF: ywfG (C663_3674).
6) L-Dihydroanticapsin <=> L-Anticapsin. L-Dihydroanticapsin + NAD+ <=> L-Anticapsin + NADH + H+ (R10917, EC 1.1.1.385). Catalysed by dihydroanticapsin dehydrogenase: bacC (C663_3677).
7) L-Anticapsin <=> Bacilysin. L-Anticapsin + L-Alanine + ATP <=> Bacilysin + Orthophosphate + ADP (R11064, EC 6.3.2.49). Catalysed by L-alanine-L-anticapsin ligase: bacD (C663_3676).

Pantothenate biosynthesis, valine/L-aspartate => pantothenate (module M00119, complete in this genome):
1) L-Valine <=> 3-Methyl-2-oxobutanoic acid. Reaction R01214 (ilvE, ywaA), as in step 5 of module M00019.
2) 3-Methyl-2-oxobutanoic acid <=> 2-Dehydropantoate. 5,10-Methylenetetrahydrofolate + 3-Methyl-2-oxobutanoic acid + H2O <=> Tetrahydrofolate + 2-Dehydropantoate (R01226, EC 2.1.2.11). Catalysed by 3-methyl-2-oxobutanoate hydroxymethyltransferase: panB (C663_2116).
3) 2-Dehydropantoate <=> (R)-Pantoate. (R)-Pantoate + NADP+ <=> 2-Dehydropantoate + NADPH + H+ (R02472, EC 1.1.1.169). Catalysed by 2-dehydropantoate 2-reductase: ykpB2 (C663_1487), panE (C663_1554).
4) New starting compound: L-Aspartate <=> beta-Alanine. L-Aspartate <=> beta-Alanine + CO2 (R00489, EC 4.1.1.11). Catalysed by aspartate 1-decarboxylase: panD (C663_2114).
5) (R)-Pantoate + beta-Alanine <=> Pantothenate. ATP + (R)-Pantoate + beta-Alanine <=> AMP + Diphosphate + Pantothenate (R02473, EC 6.3.2.1). Catalysed by pantoate--beta-alanine ligase: panC (C663_2115).

Leucine biosynthesis, 2-oxoisovalerate => 2-oxoisocaproate (module M00432, complete in this genome):
1) 3-Methyl-2-oxobutanoic acid + Acetyl-CoA <=> alpha-Isopropylmalate. alpha-Isopropylmalate + CoA <=> Acetyl-CoA + 3-Methyl-2-oxobutanoic acid + H2O (R01213, EC 2.3.3.13). Catalysed by 2-isopropylmalate synthase: leuA (C663_2671).
2) alpha-Isopropylmalate <=> (2R,3S)-3-Isopropylmalate. alpha-Isopropylmalate <=> 2-Isopropylmaleate + H2O (R03968, EC 4.2.1.33). Catalysed by 3-isopropylmalate/(R)-2-methylmalate dehydratase large subunit: leuC (C663_2669); 3-isopropylmalate/(R)-2-methylmalate dehydratase small subunit: leuD (C663_2668). Then: (2R,3S)-3-Isopropylmalate <=> 2-Isopropylmaleate + H2O (R04001, EC 4.2.1.33). Catalysed by 3-isopropylmalate/(R)-2-methylmalate dehydratase large subunit: leuC; 3-isopropylmalate/(R)-2-methylmalate dehydratase small subunit: leuD.
3) (2R,3S)-3-Isopropylmalate => 4-Methyl-2-oxopentanoate. (2R,3S)-3-Isopropylmalate + NAD+ <=> (2S)-2-Isopropyl-3-oxosuccinate + NADH + H+ (R04426, EC 1.1.1.85). Catalysed by 3-isopropylmalate dehydrogenase: leuB (C663_2670). Then: 4-Methyl-2-oxopentanoate + CO2 <=> (2S)-2-Isopropyl-3-oxosuccinate (R01652). Non-enzymatic.

dTDP-L-Rha biosynthesis, Glc-1P => dTDP-L-Rha (module M00793, complete in this genome):
1) D-Glucose 1-phosphate <=> dTDP-glucose. dTTP + D-Glucose 1-phosphate <=> Diphosphate + dTDP-glucose (R02328, EC 2.7.7.24). Catalysed by glucose-1-phosphate thymidylyltransferase: spsI (C663_3691).
2) dTDP-glucose <=> dTDP-4-oxo-6-deoxy-D-glucose. dTDP-glucose <=> dTDP-4-oxo-6-deoxy-D-glucose + H2O (R06513, EC 4.2.1.46). Catalysed by dTDP-glucose 4,6-dehydratase: spsJ (C663_3690).
3) dTDP-4-oxo-6-deoxy-D-glucose <=> dTDP-4-dehydro-beta-L-rhamnose (R06514, EC 5.1.3.13). Catalysed by dTDP-4-dehydrorhamnose 3,5-epimerase: spsL (C663_3688).
4) dTDP-4-dehydro-beta-L-rhamnose <=> dTDP-L-rhamnose. dTDP-L-rhamnose + NADP+ <=> dTDP-4-dehydro-beta-L-rhamnose + NADPH + H+ (R02777, EC 1.1.1.133). Catalysed by dTDP-4-dehydrorhamnose reductase: spsK (C663_3689).

C10-C20 isoprenoid biosynthesis, bacteria (module M00364, complete in this genome):
1) Dimethylallyl diphosphate + Isopentenyl diphosphate <=> Geranyl diphosphate. Dimethylallyl diphosphate + Isopentenyl diphosphate <=> Diphosphate + Geranyl diphosphate (R01658, EC 2.5.1.1). Catalysed by geranylgeranyl diphosphate synthase, type II: C663_2310.
2) Geranyl diphosphate + Isopentenyl diphosphate <=> trans,trans-Farnesyl diphosphate. Geranyl diphosphate + Isopentenyl diphosphate <=> Diphosphate + trans,trans-Farnesyl diphosphate (R02003, EC 2.5.1.10). Catalysed by geranylgeranyl diphosphate synthase, type II: C663_2310.
3) trans,trans-Farnesyl diphosphate + Isopentenyl diphosphate <=> Geranylgeranyl diphosphate. trans,trans-Farnesyl diphosphate + Isopentenyl diphosphate <=> Diphosphate + Geranylgeranyl diphosphate (R02061, EC 2.5.1.29). Catalysed by geranylgeranyl diphosphate synthase, type II: C663_2310.

Kanosamine biosynthesis, glucose-6P => kanosamine (module M00877, complete in this genome):
1) D-Glucose 6-phosphate <=> 3-Dehydro-D-glucose 6-phosphate. D-Glucose 6-phosphate + NAD+ <=> 3-Dehydro-D-glucose 6-phosphate + NADH + H+ (R10519, EC 1.1.1.361). Catalysed by glucose-6-phosphate 3-dehydrogenase: C663_1077.
2) 3-Dehydro-D-glucose 6-phosphate <=> Kanosamine 6-phosphate. Kanosamine 6-phosphate + 2-Oxoglutarate <=> 3-Dehydro-D-glucose 6-phosphate + L-Glutamate (R10698, EC 2.6.1.104). Catalysed by 3-dehydro-glucose-6-phosphate---glutamate transaminase: ntdA (C663_1079).
3) Kanosamine 6-phosphate <=> Kanosamine. Kanosamine 6-phosphate + H2O <=> Kanosamine + Orthophosphate (R10547, EC 3.1.3.92). Catalysed by kanosamine-6-phosphate phosphatase: C663_1078.

Cysteine biosynthesis, serine => cysteine (module M00021, complete in this genome):
1) L-Serine <=> O-Acetyl-L-serine. L-Serine + Acetyl-CoA <=> O-Acetyl-L-serine + CoA (R00586, EC 2.3.1.30). Catalysed by serine O-acetyltransferase: cysE (C663_0095).
2) O-Acetyl-L-serine + Hydrogen sulfide <=> L-Cysteine. O-Acetyl-L-serine + Hydrogen sulfide <=> L-Cysteine + Acetate (R00897, EC 2.5.1.47). Catalysed by cysteine synthase: cysK (C663_0074), ytkP (C663_2844).

Heme biosynthesis, plants and bacteria, glutamate => heme (module M00121, partly present):
1) L-Glutamate <=> L-Glutamyl-tRNA(Glu). Reaction R05578. No gene is listed for this step.
2) L-Glutamyl-tRNA(Glu) <=> (S)-4-Amino-5-oxopentanoate. Reaction R04109 (hemA), as in step 1 of module M00846.
3) (S)-4-Amino-5-oxopentanoate <=> 5-Aminolevulinate. Reaction R02272 (gsaB, C663_2655), as in step 2 of module M00846.
4) 5-Aminolevulinate <=> Porphobilinogen. Reaction R00036 (hemB), as in step 3 of module M00846.
5) Porphobilinogen <=> Hydroxymethylbilane. Reaction R00084 (hemC), as in step 4 of module M00846.
6) Hydroxymethylbilane <=> Uroporphyrinogen III. Reaction R03165 (yjjA, nasF), as in step 5 of module M00846.
7) Uroporphyrinogen III <=> Coproporphyrinogen III. Uroporphyrinogen III <=> Coproporphyrinogen III + 4 CO2 (R03197, EC 4.1.1.37). Catalysed by uroporphyrinogen decarboxylase: hemE (C663_1036).
8) Coproporphyrinogen III <=> Protoporphyrinogen IX. Coproporphyrinogen III + 2 S-Adenosyl-L-methionine <=> Protoporphyrinogen IX + 2 CO2 + 2 L-Methionine + 2 5'-Deoxyadenosine (R06895, EC 1.3.98.3). Catalysed by oxygen-independent coproporphyrinogen III oxidase: hemZ (C663_1006), hemN (C663_2432).
9) Protoporphyrinogen IX <=> Protoporphyrin. Protoporphyrinogen IX + 3 Oxygen <=> Protoporphyrin + 3 Hydrogen peroxide (R03222, EC 1.3.3.4). Catalysed by protoporphyrinogen/coproporphyrinogen III oxidase: hemY (C663_1038).
10) Protoporphyrin <=> Heme. Protoporphyrin + Fe2+ <=> Heme + 2 H+ (R00310, EC 4.98.1.1). Catalysed by protoporphyrin/coproporphyrin ferrochelatase: hemH (C663_1037).

Menaquinone biosynthesis, chorismate (+ polyprenyl-PP) => menaquinol (module M00116, partly present):
1) Chorismate <=> Isochorismate (R01717, EC 5.4.4.2). Catalysed by isochorismate synthase: dhbC (C663_3058); menaquinone-specific isochorismate synthase: menF (C663_2932).
2) Isochorismate <=> 2-Succinyl-5-enolpyruvyl-6-hydroxy-3-cyclohexene-1-carboxylate. Isochorismate + 2-Oxoglutarate <=> 2-Succinyl-5-enolpyruvyl-6-hydroxy-3-cyclohexene-1-carboxylate + CO2 (R08165, EC 2.2.1.9). Catalysed by 2-succinyl-5-enolpyruvyl-6-hydroxy-3-cyclohexene-1-carboxylate synthase: menD (C663_2931).
3) 2-Succinyl-5-enolpyruvyl-6-hydroxy-3-cyclohexene-1-carboxylate <=> (1R,6R)-6-Hydroxy-2-succinylcyclohexa-2,4-diene-1-carboxylate. 2-Succinyl-5-enolpyruvyl-6-hydroxy-3-cyclohexene-1-carboxylate <=> (1R,6R)-6-Hydroxy-2-succinylcyclohexa-2,4-diene-1-carboxylate + Pyruvate (R08166, EC 4.2.99.20). Catalysed by 2-succinyl-6-hydroxy-2,4-cyclohexadiene-1-carboxylate synthase: ytxM (C663_2930).
4) (1R,6R)-6-Hydroxy-2-succinylcyclohexa-2,4-diene-1-carboxylate <=> 2-Succinylbenzoate. 2-Succinylbenzoate + H2O <=> (1R,6R)-6-Hydroxy-2-succinylcyclohexa-2,4-diene-1-carboxylate (R04031, EC 4.2.1.113). Catalysed by o-succinylbenzoate synthase: menC (C663_2927).
5) 2-Succinylbenzoate <=> 2-Succinylbenzoyl-CoA. Reaction R04030. No gene is listed for this step.
6) 2-Succinylbenzoyl-CoA <=> 1,4-Dihydroxy-2-naphthoyl-CoA. 2-Succinylbenzoyl-CoA <=> 1,4-Dihydroxy-2-naphthoyl-CoA + H2O (R07263, EC 4.1.3.36). Catalysed by naphthoate synthase: menB (C663_2929).
7) 1,4-Dihydroxy-2-naphthoyl-CoA <=> 1,4-Dihydroxy-2-naphthoate. 1,4-Dihydroxy-2-naphthoyl-CoA + H2O <=> 1,4-Dihydroxy-2-naphthoate + CoA (R07262, EC 3.1.2.28). Catalysed by 1,4-dihydroxy-2-naphthoyl-CoA hydrolase: C663_3028.
8) 1,4-Dihydroxy-2-naphthoate + all-trans-Polyprenyl diphosphate <=> Demethylmenaquinol. all-trans-Polyprenyl diphosphate + 1,4-Dihydroxy-2-naphthoate <=> Demethylmenaquinol + Diphosphate + CO2 (R10757, EC 2.5.1.74). Catalysed by 1,4-dihydroxy-2-naphthoate polyprenyltransferase: menA (C663_3760).
9) Demethylmenaquinol <=> Menaquinol. Demethylmenaquinol + S-Adenosyl-L-methionine <=> Menaquinol + S-Adenosyl-L-homocysteine (R09736, EC 2.1.1.163). Catalysed by demethylmenaquinone methyltransferase / 2-methoxy-6-polyprenyl-1,4-benzoquinol methylase: menH (C663_2148).

Lysine biosynthesis, DAP aminotransferase pathway, aspartate => lysine (module M00527, partly present):
1) L-Aspartate <=> 4-Phospho-L-aspartate. Reaction R00480 (yclM, dapG, lysC), as in step 1 of module M00018.
2) 4-Phospho-L-aspartate <=> L-Aspartate 4-semialdehyde. Reaction R02291 (asd), as in step 2 of module M00018.
3) L-Aspartate 4-semialdehyde <=> (2S,4S)-4-Hydroxy-2,3,4,5-tetrahydrodipicolinate. L-Aspartate 4-semialdehyde + Pyruvate <=> (2S,4S)-4-Hydroxy-2,3,4,5-tetrahydrodipicolinate + H2O (R10147, EC 4.3.3.7). Catalysed by 4-hydroxy-tetrahydrodipicolinate synthase: dapA (C663_1722).
4) (2S,4S)-4-Hydroxy-2,3,4,5-tetrahydrodipicolinate <=> 2,3,4,5-Tetrahydrodipicolinate. 2,3,4,5-Tetrahydrodipicolinate + NAD+ + H2O <=> (2S,4S)-4-Hydroxy-2,3,4,5-tetrahydrodipicolinate + NADH + H+ (R04198, EC 1.17.1.8). Catalysed by 4-hydroxy-tetrahydrodipicolinate reductase: dapB (C663_2122). Alternatively: 2,3,4,5-Tetrahydrodipicolinate + NADP+ + H2O <=> (2S,4S)-4-Hydroxy-2,3,4,5-tetrahydrodipicolinate + NADPH + H+ (R04199, EC 1.17.1.8). Catalysed by 4-hydroxy-tetrahydrodipicolinate reductase: dapB.
5) 2,3,4,5-Tetrahydrodipicolinate <=> LL-2,6-Diaminoheptanedioate. Reaction R07613. No gene is listed for this step.
6) LL-2,6-Diaminoheptanedioate <=> meso-2,6-Diaminoheptanedioate (R02735, EC 5.1.1.7). Catalysed by diaminopimelate epimerase: dapF (C663_3075).
7) meso-2,6-Diaminoheptanedioate <=> L-Lysine. meso-2,6-Diaminoheptanedioate <=> L-Lysine + CO2 (R00451, EC 4.1.1.20). Catalysed by diaminopimelate decarboxylase: lysA (C663_2213).

Histidine biosynthesis, PRPP => histidine (module M00026, partly present):
1) 5-Phospho-alpha-D-ribose 1-diphosphate <=> 1-(5-Phospho-D-ribosyl)-ATP. 1-(5-Phospho-D-ribosyl)-ATP + Diphosphate <=> ATP + 5-Phospho-alpha-D-ribose 1-diphosphate (R01071, EC 2.4.2.17). Catalysed by ATP phosphoribosyltransferase: hisG (C663_3381); ATP phosphoribosyltransferase regulatory subunit: hisZ (C663_3382).
2) 1-(5-Phospho-D-ribosyl)-ATP <=> Phosphoribosyl-AMP. Reaction R04035. No gene is listed for this step.
3) Phosphoribosyl-AMP <=> 5-(5-Phospho-D-ribosylaminoformimino)-1-(5-phosphoribosyl)-imidazole-4-carboxamide. Reaction R04037. No gene is listed for this step.
4) 5-(5-Phospho-D-ribosylaminoformimino)-1-(5-phosphoribosyl)-imidazole-4-carboxamide <=> N-(5'-Phospho-D-1'-ribulosylformimino)-5-amino-1-(5''-phospho-D-ribosyl)-4-imidazolecarboxamide (R04640, EC 5.3.1.16). Catalysed by phosphoribosylformimino-5-aminoimidazole carboxamide ribotide isomerase: hisA (C663_3377).
5) N-(5'-Phospho-D-1'-ribulosylformimino)-5-amino-1-(5''-phospho-D-ribosyl)-4-imidazolecarboxamide <=> D-erythro-1-(Imidazol-4-yl)glycerol 3-phosphate. N-(5'-Phospho-D-1'-ribulosylformimino)-5-amino-1-(5''-phospho-D-ribosyl)-4-imidazolecarboxamide + L-Glutamine <=> D-erythro-1-(Imidazol-4-yl)glycerol 3-phosphate + 1-(5'-Phosphoribosyl)-5-amino-4-imidazolecarboxamide + L-Glutamate (R04558, EC 4.3.2.10). Catalysed by imidazole glycerol-phosphate synthase subunit HisF: hisF (C663_3376); imidazole glycerol-phosphate synthase subunit HisH: hisH (C663_3378).
6) D-erythro-1-(Imidazol-4-yl)glycerol 3-phosphate <=> 3-(Imidazol-4-yl)-2-oxopropyl phosphate. Reaction R03457. No gene is listed for this step.
7) 3-(Imidazol-4-yl)-2-oxopropyl phosphate <=> L-Histidinol phosphate. L-Histidinol phosphate + 2-Oxoglutarate <=> 3-(Imidazol-4-yl)-2-oxopropyl phosphate + L-Glutamate (R03243, EC 2.6.1.9). Catalysed by histidinol-phosphate aminotransferase: hisC (C663_2135).
